Pathway: Carbon metabolism - Nereida sp. NH-UV-3
KEGG pathway ner01200
Organism: Nereida sp. NH-UV-3 (Prokaryotes > Bacteria > Alphaproteobacteria > Nereida)
Projected from a reference pathway through KEGG orthologs, so not all of it need apply to this organism.
Only part of this genome's gene assignments is listed here.
Class: Pathway map

Carbon metabolism is the most basic aspect of life. This map presents an overall view of central carbon metabolism, where the number of carbons is shown for each compound denoted by a circle, excluding a cofactor (CoA, CoM, THF, or THMPT) that is replaced by an asterisk. The map contains carbon utilization pathways of glycolysis (map00010), pentose phosphate pathway (map00030), and citrate cycle (map00020), and six known carbon fixation pathways (map00710 and map00720) as well as some pathways of methane metabolism (map00680). The six carbon fixation pathways are: (1) reductive pentose phosphate cycle (Calvin cycle) in plants and cyanobacteria that perform oxygenic photosynthesis, (2) reductive citrate cycle in photosynthetic green sulfur bacteria and some chemolithoautotrophs, (3) 3-hydroxypropionate bi-cycle in photosynthetic green nonsulfur bacteria, two variants of 4-hydroxybutyrate pathways in Crenarchaeota called (4) hydroxypropionate-hydroxybutyrate cycle and (5) dicarboxylate-hydroxybutyrate cycle, and (6) reductive acetyl-CoA pathway in methanogenic bacteria.

## Citrate cycle, first carbon oxidation, oxaloacetate => 2-oxoglutarate (module M00010, complete in this genome)
1. Oxaloacetate + Acetyl-CoA <=> Citrate. Reaction R00351.
2. Citrate => Isocitrate. Citrate <=> cis-Aconitate + H2O (R01325, EC 4.2.1.3). Catalysed by aconitate hydratase A / 2-methylisocitrate dehydratase: acnA (NeNHUV3_02320). Then: Isocitrate <=> cis-Aconitate + H2O (R01900, EC 4.2.1.3). Catalysed by aconitate hydratase A / 2-methylisocitrate dehydratase: acnA. Alternatively: Citrate <=> Isocitrate (R01324, EC 4.2.1.3). Catalysed by aconitate hydratase A / 2-methylisocitrate dehydratase: acnA.
3. Isocitrate => 2-Oxoglutarate. Isocitrate + NADP+ <=> Oxalosuccinate + NADPH + H+ (R01899, EC 1.1.1.42). Catalysed by isocitrate dehydrogenase: icd_1 (NeNHUV3_04750). Then: Oxalosuccinate <=> 2-Oxoglutarate + CO2 (R00268, EC 1.1.1.42). Catalysed by isocitrate dehydrogenase: icd_1. Alternatively: Isocitrate + NADP+ <=> 2-Oxoglutarate + CO2 + NADPH + H+ (R00267, EC 1.1.1.42). Catalysed by isocitrate dehydrogenase: icd_1.

## Citrate cycle (TCA cycle, Krebs cycle) (module M00009, partly present)
1. Acetyl-CoA + Oxaloacetate <=> Citrate. Reaction R00351.
2. Citrate => Isocitrate. Reaction R01325 (acnA), as in step 2 of module M00010. Then: Reaction R01900 (acnA), as in step 2 of module M00010. Alternatively: Reaction R01324 (acnA), as in step 2 of module M00010.
3. Isocitrate => 2-Oxoglutarate. Reaction R01899 (icd_1), as in step 3 of module M00010. Then: Reaction R00268 (icd_1), as in step 3 of module M00010. Alternatively: Reaction R00267 (icd_1), as in step 3 of module M00010.
4. 2-Oxoglutarate + Enzyme N6-(lipoyl)lysine => [Dihydrolipoyllysine-residue succinyltransferase] S-succinyldihydrolipoyllysine. 2-Oxoglutarate + Thiamin diphosphate <=> 3-Carboxy-1-hydroxypropyl-ThPP + CO2 (R00621, EC 1.2.4.2). Catalysed by 2-oxoglutarate dehydrogenase E1 component: sucA (NeNHUV3_20220). Then: 3-Carboxy-1-hydroxypropyl-ThPP + Enzyme N6-(lipoyl)lysine <=> [Dihydrolipoyllysine-residue succinyltransferase] S-succinyldihydrolipoyllysine + Thiamin diphosphate (R03316, EC 1.2.4.2). Catalysed by 2-oxoglutarate dehydrogenase E1 component: sucA. Alternatively: 2-Oxoglutarate + Enzyme N6-(lipoyl)lysine <=> [Dihydrolipoyllysine-residue succinyltransferase] S-succinyldihydrolipoyllysine + CO2 (R01700, EC 1.2.4.2). Catalysed by 2-oxoglutarate dehydrogenase E1 component: sucA.
5. [Dihydrolipoyllysine-residue succinyltransferase] S-succinyldihydrolipoyllysine => Succinyl-CoA + Enzyme N6-(dihydrolipoyl)lysine. Reaction R02570.
6. Enzyme N6-(dihydrolipoyl)lysine => Enzyme N6-(lipoyl)lysine. Enzyme N6-(dihydrolipoyl)lysine + NAD+ <=> Enzyme N6-(lipoyl)lysine + NADH + H+ (R07618, EC 1.8.1.4). Catalysed by dihydrolipoyl dehydrogenase: lpd (NeNHUV3_00770), lpd3 (NeNHUV3_20190).
7. Succinyl-CoA <=> Succinate. ATP + Succinate + CoA <=> ADP + Orthophosphate + Succinyl-CoA (R00405, EC 6.2.1.5). Catalysed by succinyl-CoA synthetase alpha subunit: sucD (NeNHUV3_20230); succinyl-CoA synthetase beta subunit: sucC (NeNHUV3_20240).
8. Succinate <=> Fumarate. Quinone + Succinate <=> Hydroquinone + Fumarate (R02164, EC 1.3.5.1). Catalysed by succinate dehydrogenase flavoprotein subunit: sdhA (NeNHUV3_20340); succinate dehydrogenase iron-sulfur subunit: sdhB (NeNHUV3_20360).
9. Fumarate <=> (S)-Malate. (S)-Malate <=> Fumarate + H2O (R01082, EC 4.2.1.2). Catalysed by fumarate hydratase, class II: fumC (NeNHUV3_05430).
10. (S)-Malate <=> Oxaloacetate. (S)-Malate + NAD+ <=> Oxaloacetate + NADH + H+ (R00342, EC 1.1.1.37). Catalysed by malate dehydrogenase: mdh (NeNHUV3_20250).

## Further reactions
Acetyl-CoA => Malonyl-CoA. ATP + Acetyl-CoA + HCO3- <=> ADP + Orthophosphate + Malonyl-CoA (R00742, EC 6.4.1.2). Catalysed by acetyl-CoA carboxylase, biotin carboxylase subunit: accC (NeNHUV3_24110); acetyl-CoA carboxylase carboxyl transferase subunit beta: accD (NeNHUV3_14340).
Propanoyl-CoA => (S)-Methylmalonyl-CoA. ATP + Propanoyl-CoA + HCO3- <=> ADP + Orthophosphate + (S)-Methylmalonyl-CoA (R01859, EC 6.4.1.3). Catalysed by propionyl-CoA carboxylase beta subunit: pccB (NeNHUV3_08600).
(R)-Methylmalonyl-CoA <=> Succinyl-CoA (R00833, EC 5.4.99.2). Catalysed by methylmalonyl-CoA mutase: mcm (NeNHUV3_08530).
L-Malyl-CoA <=> Acetyl-CoA + Glyoxylate (R00473, EC 4.1.3.24). Catalysed by malyl-CoA/(S)-citramalyl-CoA lyase: mcl1 (NeNHUV3_12560).
Propanoyl-CoA <=> L-erythro-3-Methylmalyl-CoA. Propanoyl-CoA + Glyoxylate <=> L-erythro-3-Methylmalyl-CoA (R00934, EC 4.1.3.24). Catalysed by malyl-CoA/(S)-citramalyl-CoA lyase: mcl1.
(3S)-Citramalyl-CoA <=> Acetyl-CoA + Pyruvate (R00237, EC 4.1.3.25). Catalysed by malyl-CoA/(S)-citramalyl-CoA lyase: mcl1.
Acetoacetyl-CoA <=> Acetyl-CoA. 2 Acetyl-CoA <=> CoA + Acetoacetyl-CoA (R00238, EC 2.3.1.9). Catalysed by acetyl-CoA C-acetyltransferase: fadA (NeNHUV3_10430), phaA (NeNHUV3_12690).
3-Phospho-D-glyceroyl phosphate <=> D-Glyceraldehyde 3-phosphate. D-Glyceraldehyde 3-phosphate + Orthophosphate + NAD+ <=> 3-Phospho-D-glyceroyl phosphate + NADH + H+ (R01061, EC 1.2.1.12). Catalysed by glyceraldehyde 3-phosphate dehydrogenase (phosphorylating): gapA (NeNHUV3_00810).
D-Fructose 1,6-bisphosphate => D-Fructose 6-phosphate. D-Fructose 1,6-bisphosphate + H2O <=> D-Fructose 6-phosphate + Orthophosphate (R00762, EC 3.1.3.11). Catalysed by fructose-1,6-bisphosphatase II / sedoheptulose-1,7-bisphosphatase: glpX (NeNHUV3_07810).
Sedoheptulose 1,7-bisphosphate => Sedoheptulose 7-phosphate. Sedoheptulose 1,7-bisphosphate + H2O <=> Sedoheptulose 7-phosphate + Orthophosphate (R01845, EC 3.1.3.11, 3.1.3.37). Catalysed by fructose-1,6-bisphosphatase II / sedoheptulose-1,7-bisphosphatase: glpX.
Pyruvate => Oxaloacetate. ATP + Pyruvate + HCO3- <=> ADP + Orthophosphate + Oxaloacetate (R00344, EC 6.4.1.1). Catalysed by pyruvate carboxylase: pycA (NeNHUV3_07200).
2-Phospho-D-glycerate <=> Phosphoenolpyruvate. 2-Phospho-D-glycerate <=> Phosphoenolpyruvate + H2O (R00658, EC 4.2.1.11). Catalysed by enolase 1/2/3: eno (NeNHUV3_05640).
Phosphoenolpyruvate => Pyruvate. ATP + Pyruvate <=> ADP + Phosphoenolpyruvate (R00200, EC 2.7.1.40). Catalysed by pyruvate kinase: ttuE (NeNHUV3_12500).
Glycine => L-Serine. 5,10-Methylenetetrahydrofolate + Glycine + H2O <=> Tetrahydrofolate + L-Serine (R00945, EC 2.1.2.1). Catalysed by glycine hydroxymethyltransferase: glyA2 (NeNHUV3_10610).
Glycine => Ammonia. Glycine + Tetrahydrofolate + NAD+ <=> 5,10-Methylenetetrahydrofolate + Ammonia + CO2 + NADH + H+ (R01221, EC 1.4.1.27). Catalysed by dihydrolipoyl dehydrogenase: lpd, lpd3.
Acetate => Acetyl-CoA. ATP + Acetate + CoA <=> AMP + Diphosphate + Acetyl-CoA (R00235, EC 6.2.1.1). Catalysed by acetyl-CoA synthetase: acsA_2 (NeNHUV3_24130).
Formate + Tetrahydrofolate => 10-Formyltetrahydrofolate. Tetrahydrofolate + Formate + ATP <=> ADP + Orthophosphate + 10-Formyltetrahydrofolate (R00943, EC 6.3.4.3). Catalysed by formate--tetrahydrofolate ligase: fhs (NeNHUV3_22270).
10-Formyltetrahydrofolate => 5,10-Methenyltetrahydrofolate. 5,10-Methenyltetrahydrofolate + H2O <=> 10-Formyltetrahydrofolate + H+ (R01655, EC 3.5.4.9). Catalysed by methylenetetrahydrofolate dehydrogenase (NADP+) / methenyltetrahydrofolate cyclohydrolase: folD (NeNHUV3_22280).
5,10-Methenyltetrahydrofolate => 5,10-Methylenetetrahydrofolate. 5,10-Methylenetetrahydrofolate + NADP+ <=> 5,10-Methenyltetrahydrofolate + NADPH (R01220, EC 1.5.1.5). Catalysed by methylenetetrahydrofolate dehydrogenase (NADP+) / methenyltetrahydrofolate cyclohydrolase: folD.
3-Oxopropanoate => Acetyl-CoA. 3-Oxopropanoate + CoA + NAD+ <=> Acetyl-CoA + CO2 + NADH + H+ (R00705, EC 1.2.1.18, 1.2.1.27). Catalysed by malonate-semialdehyde dehydrogenase (acetylating) / methylmalonate-semialdehyde dehydrogenase: bauC (NeNHUV3_10290).
3-Oxopropanoate => Acetyl-CoA. 3-Oxopropanoate + CoA + NADP+ <=> Acetyl-CoA + CO2 + NADPH + H+ (R00706, EC 1.2.1.18). Catalysed by malonate-semialdehyde dehydrogenase (acetylating) / methylmalonate-semialdehyde dehydrogenase: bauC.
Oxaloacetate => Phosphoenolpyruvate. ATP + Oxaloacetate <=> ADP + Phosphoenolpyruvate + CO2 (R00341, EC 4.1.1.49). Catalysed by phosphoenolpyruvate carboxykinase (ATP): pckA (NeNHUV3_13430).
(S)-Malate <=> Pyruvate + CO2. (S)-Malate + NADP+ <=> Pyruvate + CO2 + NADPH + H+ (R00216, EC 1.1.1.40). Catalysed by malate dehydrogenase (oxaloacetate-decarboxylating)(NADP+): tme (NeNHUV3_15970).
Dihydrolipoylprotein => Lipoylprotein. Dihydrolipoylprotein + NAD+ <=> Lipoylprotein + NADH + H+ (R03815, EC 1.8.1.4). Catalysed by dihydrolipoyl dehydrogenase: lpd, lpd3.
O-Acetyl-L-serine + Hydrogen sulfide => L-Cysteine. O-Acetyl-L-serine + Hydrogen sulfide <=> L-Cysteine + Acetate (R00897, EC 2.5.1.47). Catalysed by cysteine synthase: cbs (NeNHUV3_05260).
D-Ribose 5-phosphate <=> 5-Phospho-alpha-D-ribose 1-diphosphate. ATP + D-Ribose 5-phosphate <=> AMP + 5-Phospho-alpha-D-ribose 1-diphosphate (R01049, EC 2.7.6.1). Catalysed by ribose-phosphate pyrophosphokinase: prs (NeNHUV3_21210).
2-Oxoglutarate <=> L-Glutamate. L-Glutamate + NADP+ + H2O <=> 2-Oxoglutarate + Ammonia + NADPH + H+ (R00248, EC 1.4.1.3). Catalysed by glutamate dehydrogenase (NAD(P)+): gdhA (NeNHUV3_07730).
(Z)-But-2-ene-1,2,3-tricarboxylate <=> (2S,3R)-3-Hydroxybutane-1,2,3-tricarboxylate. (2S,3R)-3-Hydroxybutane-1,2,3-tricarboxylate <=> (Z)-But-2-ene-1,2,3-tricarboxylate + H2O (R04425, EC 4.2.1.99). Catalysed by aconitate hydratase A / 2-methylisocitrate dehydratase: acnA.
Pyruvate => Acetyl-CoA. Pyruvate + CoA + NAD+ <=> Acetyl-CoA + CO2 + NADH + H+ (R00209, EC 1.2.1.104). Catalysed by pyruvate dehydrogenase E1 component subunit alpha: acoA (NeNHUV3_02060); pyruvate dehydrogenase E1 component subunit beta: dxs_1 (NeNHUV3_02050); dihydrolipoyl dehydrogenase: lpd, lpd3.
2-Oxoglutarate => Succinyl-CoA. 2-Oxoglutarate + CoA + NAD+ <=> Succinyl-CoA + CO2 + NADH + H+ (R08549, EC 1.2.1.105). Catalysed by 2-oxoglutarate dehydrogenase E1 component: sucA; dihydrolipoyl dehydrogenase: lpd, lpd3.
L-Serine => Ammonia + Pyruvate. L-Serine <=> Pyruvate + Ammonia (R00220, EC 4.3.1.19). Catalysed by threonine dehydratase: thadh (NeNHUV3_11320), ilvA (NeNHUV3_15920).
Formate => CO2. Formate + NAD+ <=> H+ + CO2 + NADH (R00519, EC 1.17.1.9). Catalysed by formate dehydrogenase beta subunit: rsxC (NeNHUV3_23590).
Formaldehyde => Formate. S-(Hydroxymethyl)glutathione + NAD+ <=> S-Formylglutathione + NADH + H+ (R06983, EC 1.1.1.284). Catalysed by S-(hydroxymethyl)glutathione dehydrogenase / alcohol dehydrogenase: flhA (NeNHUV3_14460).

## Modules complete in this genome
Citrate cycle, first carbon oxidation, oxaloacetate => 2-oxoglutarate (M00010)
PRPP biosynthesis, ribose-5P => PRPP (M00005)
